# Cardiolipin Biosynthesis CL(18:0/22:6(4Z,7Z,10Z,13Z,16Z,19Z)/18:1(9Z)/18:1(9Z)) (SMP0028390, PW029267)

Organism: Homo sapiens
Category: Metabolic

## Summary
Cardiolipin (CL) is an important component of the inner mitochondrial membrane where it constitutes about 20% of the total lipid composition. It is essential for the optimal function of numerous enzymes that are involved in mitochondrial energy metabolism. (Wikipedia) Cardiolipin biosynthesis occurs mainly in the mitochondria, but there also exists an alternative synthesis route for CDP-diacylglycerol that takes place in the endoplasmic reticulum. This second route may supplement this pathway. All membrane-localized enzymes are coloured dark green in the image. First, dihydroxyacetone phosphate (or glycerone phosphate) from glycolysis is used by the cytosolic enzyme glycerol-3-phosphate dehydrogenase [NAD(+)] to synthesize sn-glycerol 3-phosphate. Second, the mitochondrial outer membrane enzyme glycerol-3-phosphate acyltransferase esterifies an acyl-group to the sn-1 position of sn-glycerol 3-phosphate to form 1-acyl-sn-glycerol 3-phosphate (lysophosphatidic acid or LPA). Third, the enzyme 1-acyl-sn-glycerol-3-phosphate acyltransferase converts LPA into phosphatidic acid (PA or 1,2-diacyl-sn-glycerol 3-phosphate) by esterifying an acyl-group to the sn-2 position of the glycerol backbone. PA is then transferred to the inner mitochondrial membrane to continue cardiolipin synthesis. Fourth, magnesium-dependent phosphatidate cytidylyltransferase catalyzes the conversion of PA into CDP-diacylglycerol. Fifth, CDP-diacylglycerol--glycerol-3-phosphate 3-phosphatidyltransferase synthesizes phosphatidylglycerophosphate (PGP). Sixth, phosphatidylglycerophosphatase and protein-tyrosine phosphatase dephosphorylates PGP to form phosphatidylglycerol (PG). Last, cardiolipin synthase catalyzes the synthesis of cardiolipin by transferring a phosphatidyl group from a second CDP-diacylglycerol to PG. It requires a divalent metal cation cofactor.

## Reactions
1. NADH + Dihydroxyacetone phosphate + Hydrogen Ion => NAD + Glycerol 3-phosphate; enzyme: Glycerol-3-phosphate dehydrogenase [NAD(+)], cytoplasmic (GPD1)
2. Stearoyl-CoA + Glycerol 3-phosphate => Coenzyme A + LPA(18:0/0:0); enzyme: Glycerol-3-phosphate acyltransferase 1, mitochondrial (GPAM)
3. Docosahexaenoyl-CoA + LPA(18:0/0:0) => Coenzyme A + PA(18:0/22:6(4Z,7Z,10Z,13Z,16Z,19Z)); enzyme: 1-acyl-sn-glycerol-3-phosphate acyltransferase epsilon (AGPAT5)
4. Cytidine triphosphate + PA(18:0/22:6(4Z,7Z,10Z,13Z,16Z,19Z)) => CDP-DG(18:0/22:6(4Z,7Z,10Z,13Z,16Z,19Z)) + Pyrophosphate; enzyme: Phosphatidate cytidylyltransferase 2 (CDS2); EC 2.7.7.41
5. CDP-DG(18:0/22:6(4Z,7Z,10Z,13Z,16Z,19Z)) + Glycerol 3-phosphate => Cytidine monophosphate + PGP(18:0/22:6(4Z,7Z,10Z,13Z,16Z,19Z)); enzyme: CDP-diacylglycerol--glycerol-3-phosphate 3-phosphatidyltransferase, mitochondrial (PGS1); EC 2.7.8.5
6. Water + PGP(18:0/22:6(4Z,7Z,10Z,13Z,16Z,19Z)) => PG(18:0/22:6(4Z,7Z,10Z,13Z,16Z,19Z)) + Phosphate; enzyme: Phosphatidylglycerophosphatase and protein-tyrosine phosphatase 1 (PTPMT1)
7. CDP-DG(18:1(9Z)/18:1(9Z)) + PG(18:0/22:6(4Z,7Z,10Z,13Z,16Z,19Z)) => Cytidine monophosphate + CL(18:0/22:6(4Z,7Z,10Z,13Z,16Z,19Z)/18:1(9Z)/18:1(9Z)); enzyme: Cardiolipin synthase (CRLS1)

## Linked pathways
Glycolysis via Dihydroxyacetone phosphate

## Proteins
Phosphatidate cytidylyltransferase 2 (CDS2, O95674); Cardiolipin synthase (CRLS1, Q9UJA2); CDP-diacylglycerol--glycerol-3-phosphate 3-phosphatidyltransferase, mitochondrial (PGS1, Q32NB8); Glycerol-3-phosphate acyltransferase 1, mitochondrial (GPAM, Q9HCL2); Glycerol-3-phosphate dehydrogenase [NAD(+)], cytoplasmic (GPD1, P21695); Phosphatidylglycerophosphatase and protein-tyrosine phosphatase 1 (PTPMT1, Q8WUK0); 1-acyl-sn-glycerol-3-phosphate acyltransferase epsilon (AGPAT5, Q9NUQ2)

## Metabolites
CDP-DG(18:0/22:6(4Z,7Z,10Z,13Z,16Z,19Z)); CDP-DG(18:1(9Z)/18:1(9Z)); CL(18:0/22:6(4Z,7Z,10Z,13Z,16Z,19Z)/18:1(9Z)/18:1(9Z)); Coenzyme A; Cytidine monophosphate; Cytidine triphosphate; Dihydroxyacetone phosphate; Docosahexaenoyl-CoA; Glycerol 3-phosphate; Hydrogen Ion; LPA(18:0/0:0); NAD; NADH; PA(18:0/22:6(4Z,7Z,10Z,13Z,16Z,19Z)); PG(18:0/22:6(4Z,7Z,10Z,13Z,16Z,19Z)); PGP(18:0/22:6(4Z,7Z,10Z,13Z,16Z,19Z)); Phosphate; Pyrophosphate; Stearoyl-CoA; Water

## References
PMID 16678169, PMID 21173190, PMID 22409430, PMID 18238778, PMID 16460752, PMID 24549054, PMID 7772607, PMID 14702039, PMID 17974005